Propanoate metabolism in Escherichia coli KTE75
Subsystem of AGORA2 Escherichia coli KTE75, a genome-scale metabolic model of Escherichia coli KTE75, version 2.01. It holds 19 reactions and 39 genes.

- (S)-propane-1,2-diol -> H2O + Propanal in the cytosol. S Propane 1 2 diol dehydratase (EC 4.2.1.28), encoded by (WP_001256904.1 or A1UM_RS01105) or (A1UM_RS01095 or WP_001090584.1) or (WP_000405037.1 or A1UM_RS01100). MetaNetX MNXR7633.
- 2-Hydroxybutyrate + NAD+ <-> 2-Oxobutanoate + H+ + NADH in the cytosol. 2-Hydroxybutyrate:NAD+ Oxidoreductase (EC 1.1.1.27), encoded by A1UM_RS13920. Rhea 36374; KEGG R01000; MetaNetX MNXR94796.
- 2-Oxobutanoate + CoA -> Formate + Propanoyl-CoA in the cytosol. 2-Oxobutanoate formate lyase (EC 2.3.1.54), encoded by (A1UM_RS08445 or A1UM_RS11905 or A1UM_RS16370) or A1UM_RS16370. MetaNetX MNXR3938.
- H+ + NADPH + acryloyl-CoA(4-) <-> NADP+ + Propanoyl-CoA in the cytosol. Acylyl-CoA reductase, encoded by WP_001281364.1.
- H2O + Oxaloacetate + Propanoyl-CoA -> 2-methylcitrate(3-) + CoA + H+ in the cytosol. 2-Methylcitrate Synthase (EC 2.3.3.5), encoded by (A1UM_RS24030 or WP_001285909.1) or A1UM_RS11590. Rhea 23783; KEGG R00931; MetaNetX MNXR101417.
- 2-methylcitrate(3-) -> (Z)-but-2-ene-1,2,3-tricarboxylate + H2O in the cytosol. 2-methylcitrate dehydratase (EC 4.2.1.79), encoded by A1UM_RS24025 or WP_001275861.1. MetaNetX MNXR33677.
- (Z)-but-2-ene-1,2,3-tricarboxylate + H2O -> (2S,3R)-3-hydroxybutane-1,2,3-tricarboxylate in the cytosol. 2-methylisocitrate dehydratase (EC 4.2.1.99), no gene assigned.
- (2S,3R)-3-hydroxybutane-1,2,3-tricarboxylate <-> Pyruvate + Succinate in the cytosol. methylisocitrate lyase (EC 4.1.3.30), encoded by WP_001561514.1 or A1UM_RS24035. MetaNetX MNXR3442.
- Malonyl-CoA + Pyruvate <-> Acetyl-CoA + Oxaloacetate in the cytosol. Malonyl CoA pyruvate carboxytransferase, encoded by A1UM_RS26410. MetaNetX MNXR14578.
- (S)-methylmalonyl-CoA(5-) + Pyruvate <-> Oxaloacetate + Propanoyl-CoA in the cytosol. S 2 Methyl 3 oxopropanoyl CoA pyruvate carboxyltransferase, encoded by A1UM_RS26410. MetaNetX MNXR84576.
- choloyl-CoA(4-) + Propanoyl-CoA <-> 3alpha,7alpha,12alpha-trihydroxy-24-oxo-5beta-cholestan-26-oyl-CoA(4-) + CoA in the cytosol. Propanoyl-CoA:acetyl-CoA C-acyltransferase, encoded by WP_024196172.1 or A1UM_RS23985.
- phosphate + Propanoyl-CoA -> CoA + Propanoyl phosphate in the cytosol. Phosphate acetyltransferase (EC 2.3.1.8), encoded by WP_001561827.1 or A1UM_RS21095 or WP_000086716.1. MetaNetX MNXR4501.
- ADP + Propanoyl phosphate <-> ATP + Propionate in the cytosol. Propionate kinase (EC 2.7.2.1), encoded by (A1UM_RS16365 or A1UM_RS21100 or WP_000095707.1) or A1UM_RS16365 or A1UM_RS16365. MetaNetX MNXR4375.
- ATP + CoA + Propionate -> ADP + phosphate + Propanoyl-CoA in the cytosol. Acetate Coenzyme A Ligase (ADP-Forming) (EC 6.2.1.13), encoded by (A1UM_RS24020 or WP_000010237.1) and (A1UM_RS11300 or WP_001562445.1). MetaNetX MNXR95221.
- ATP + CoA + Propionate -> AMP + Propanoyl-CoA + Diphosphate in the cytosol. Acetyl Coenzyme A Synthase (Propionate) (EC 6.2.1.17), encoded by WP_000010237.1 or A1UM_RS24020. MetaNetX MNXR95222.
- 3-hydroxypropionate + NAD+ <-> H+ + 3-oxopropanoate + NADH in the cytosol. 3-Hydroxypropionate Dehydrogenase (EC 1.1.1.59), encoded by A1UM_RS03115. MetaNetX MNXR161.
- CoA + 3-oxopropanoate + NADP+ <-> H+ + Malonyl-CoA + NADPH in the cytosol. 3-Oxopropanoate:NADP+ oxidoreductase (decarboxylating, CoA-acetylating), encoded by WP_001289165.1 or WP_000799956.1 or A1UM_RS14840. MetaNetX MNXR8994.
- Acetoacetate + ATP + CoA -> Acetoacetyl-CoA + AMP + Diphosphate in the cytosol. Acetoacetyl Coenzyme A:Acetate Coa-Transferase (EC 6.2.1.16), encoded by unknown gene and (A1UM_RS02025 or WP_032156264.1). Rhea 16120; KEGG R01357; MetaNetX MNXR95136.
- Succinyl-CoA <-> (R)-methylmalonyl-CoA(5-) in the cytosol. Methylmalonyl-CoA mutase (EC 5.4.99.2), encoded by WP_000049098.1 or A1UM_RS17650. MetaNetX MNXR3604.

Genes: WP_001256904.1, A1UM_RS01105, A1UM_RS01095, WP_001090584.1, WP_000405037.1, A1UM_RS01100, A1UM_RS13920, A1UM_RS03115, A1UM_RS02025, WP_032156264.1, A1UM_RS24020, WP_000010237.1, A1UM_RS11300, WP_001562445.1, WP_001281364.1, A1UM_RS26410, A1UM_RS24025, WP_001275861.1, WP_001561514.1, A1UM_RS24035, A1UM_RS24030, WP_001285909.1, A1UM_RS11590, WP_000049098.1, A1UM_RS17650, WP_001289165.1, WP_000799956.1, A1UM_RS14840, A1UM_RS08445, A1UM_RS11905, A1UM_RS16370, A1UM_RS16365, A1UM_RS21100, WP_000095707.1, WP_024196172.1, A1UM_RS23985, WP_001561827.1, A1UM_RS21095, WP_000086716.1